modelPP_PHO (edkerk/pcSecYeastSpecies): Transport (part 1 of 31)
Organism: Komagataella phaffii GS115
6212 reactions and 186 genes.
The model file names no subsystems; reactions are grouped by the subsystem or pathway that their identifiers have in BiGG, VMH, KEGG or MetaCyc, so a group may be only a fragment of its pathway.

- ADP [cytoplasm] <-> ADP [nucleus]. ADP transport into nucleus, no gene assigned.
- (alpha-D-Mannosyl)4-beta-D-mannosyl-diacetylchitobiosyldiphosphodolichol [cytoplasm] <-> (alpha-D-Mannosyl)4-beta-D-mannosyl-diacetylchitobiosyldiphosphodolichol [endoplasmic reticulum]. (GlcNAc)2(Man)5(PP-Dol)1 Transport, ER, no gene assigned.
- sphingosine 1-phosphate [cytoplasm] <-> sphingosine 1-phosphate [endoplasmic reticulum]. Sphingosine transport, ER, no gene assigned.
- (Man)1 (Ser/Thr)1 [endoplasmic reticulum] <-> (Man)1 (Ser/Thr)1 [Golgi]. O-linked mannosyl transport, Golgi, no gene assigned.
- Chitin (monomer) [Golgi] <-> Chitin (monomer) [cytoplasm]. Chitin transport, Golgi, no gene assigned.
- Chitin (monomer) [extracellular] <-> Chitin (monomer) [cytoplasm]. chitin permease, no gene assigned.
- Mannan [cytoplasm] <-> Mannan [Golgi]. Mannan transport into Golgi, no gene assigned.
- Average acyl-CoA [cytoplasm] <-> Average acyl-CoA [mitochondrion]. Average fatty acyl-CoA transport into mitochondria, no gene assigned.
- Average fatty acid [cytoplasm] <-> Average fatty acid [mitochondrion]. Average fatty acid transport into mitochondria, no gene assigned.
- Cardiolipin, yeast-specific [mitochondrion] <-> Cardiolipin, yeast-specific [cytoplasm]. Cardiolipin transport to cytosol for phospholipid composition, no gene assigned.
- NADH [cytoplasm] <-> NADH [endoplasmic reticulum]. NADH transport into ER, no gene assigned.
- NAD+ [cytoplasm] <-> NAD+ [endoplasmic reticulum]. NAD transport into ER, no gene assigned.
- NADPH [cytoplasm] <-> NADPH [endoplasmic reticulum]. NADPH transport into ER, no gene assigned.
- NADP [cytoplasm] <-> NADP [endoplasmic reticulum]. NADP transport into ER, no gene assigned.
- D-glucosaminylphosphatidylinositol [cytoplasm] -> D-glucosaminylphosphatidylinositol [endoplasmic reticulum]. D-glucosaminylphosphatidylinositol flipping to ER, no gene assigned.
- 1,2-Diacylglycerol, yeast-specific [cytoplasm] <-> 1,2-Diacylglycerol, yeast-specific [endoplasmic reticulum]. Diacylglycerol transport into ER, no gene assigned.
- phosphatidylethanolamine, yeast-specific [cytoplasm] <-> phosphatidylethanolamine, yeast-specific [endoplasmic reticulum]. Phosphatidylethanolamine transport into ER, no gene assigned.
- Phosphatidate, yeast-specific [cytoplasm] <-> Phosphatidate, yeast-specific [endoplasmic reticulum]. Phosphatidate transport into ER, no gene assigned.
- Dolichol [cytoplasm] <-> Dolichol [endoplasmic reticulum]. Dolichol transport, ER, no gene assigned.
- 1-Phosphatidyl-1D-myo-inositol 4-phosphate [cytoplasm] <-> 1-Phosphatidyl-1D-myo-inositol 4-phosphate [nucleus]. 1-Phosphatidyl-1D-myo-inositol 4-phosphate nuclear transport, no gene assigned.
- H+ [extracellular] + D-Alanine [extracellular] <-> H+ [cytoplasm] + D-Alanine [cytoplasm]. D-alanine reversible transport via proton symport, no gene assigned.
- H+ [extracellular] + D-Phenylalanine [extracellular] <-> H+ [cytoplasm] + D-Phenylalanine [cytoplasm]. D-phenylalanine reversible transport via proton symport, no gene assigned.
- H+ [extracellular] + Fumarate [extracellular] <-> H+ [cytoplasm] + Fumarate [cytoplasm]. fumarate reversible transport via symport, no gene assigned.
- FADH2 [mitochondrion] + Fumarate [cytoplasm] -> FAD [mitochondrion] + Succinate [cytoplasm]. fumarate reductase, cytosolic/mitochondrial, encoded by PAS_chr3_0225.
- L-Malate [mitochondrion] + Succinate [cytoplasm] -> L-Malate [cytoplasm] + Succinate [mitochondrion]. malate/succinate mitochondrial shuttle, encoded by PAS_chr1-1_0401.
- H+ [extracellular] + L-Malate [extracellular] <-> H+ [cytoplasm] + L-Malate [cytoplasm]. L-malate reversible transport via proton symport, no gene assigned.
- 2-Oxoglutarate [cytoplasm] + L-Malate [peroxisome] <-> L-Malate [cytoplasm] + 2-Oxoglutarate [peroxisome]. alpha-ketoglutarate/malate transporter into peroxisomes, no gene assigned.
- L-Malate [cytoplasm] + Succinate [mitochondrion] -> L-Malate [mitochondrion] + Succinate [cytoplasm]. malate/succinate mitochondrial shuttle, encoded by PAS_chr1-1_0401.
- L-Malate [mitochondrion] + Succinate [cytoplasm] -> L-Malate [cytoplasm] + Succinate [mitochondrion]. malate/succinate mitochondrial shuttle, encoded by PAS_chr4_0877.
- L-Malate [cytoplasm] + Succinate [mitochondrion] -> L-Malate [mitochondrion] + Succinate [cytoplasm]. malate/succinate mitochondrial shuttle, encoded by PAS_chr4_0877.
- L-Malate [mitochondrion] + Citrate [cytoplasm] -> L-Malate [cytoplasm] + Citrate [mitochondrion]. citrate transport, mitochondrial, encoded by PAS_chr3_0177.
- Phosphoenolpyruvate [cytoplasm] + Citrate [mitochondrion] -> Citrate [cytoplasm] + Phosphoenolpyruvate [mitochondrion]. citrate transport, mitochondrial, encoded by PAS_chr3_0177.
- Citrate [cytoplasm] <-> Citrate [peroxisome]. Citrate transport into peroxisomes via diffusion, no gene assigned.
- Citrate [cytoplasm] + Phosphoenolpyruvate [mitochondrion] -> Phosphoenolpyruvate [cytoplasm] + Citrate [mitochondrion]. citrate transport, mitochondrial, encoded by PAS_chr3_0177.
- L-Malate [cytoplasm] + Citrate [mitochondrion] -> L-Malate [mitochondrion] + Citrate [cytoplasm]. citrate transport, mitochondrial, encoded by PAS_chr3_0177.
- L-Malate [mitochondrion] + Citrate [cytoplasm] -> L-Malate [cytoplasm] + Citrate [mitochondrion]. citrate transport, mitochondrial, encoded by PAS_chr1-4_0420.
- L-Malate [cytoplasm] + Citrate [mitochondrion] -> L-Malate [mitochondrion] + Citrate [cytoplasm]. citrate transport, mitochondrial, encoded by PAS_chr1-4_0420.
- L-Malate [mitochondrion] + Citrate [cytoplasm] -> L-Malate [cytoplasm] + Citrate [mitochondrion]. citrate transport, mitochondrial, encoded by PAS_chr3_0769.
- L-Malate [cytoplasm] + Citrate [mitochondrion] -> L-Malate [mitochondrion] + Citrate [cytoplasm]. citrate transport, mitochondrial, encoded by PAS_chr3_0769.
- Isocitrate [mitochondrion] + Citrate [cytoplasm] -> Isocitrate [cytoplasm] + Citrate [mitochondrion]. citrate transport, mitochondrial, encoded by PAS_chr3_0177.
- Isocitrate [cytoplasm] + Citrate [mitochondrion] -> Isocitrate [mitochondrion] + Citrate [cytoplasm]. citrate transport, mitochondrial, encoded by PAS_chr3_0177.
- Isocitrate [mitochondrion] + Citrate [cytoplasm] -> Isocitrate [cytoplasm] + Citrate [mitochondrion]. citrate transport, mitochondrial, encoded by PAS_chr3_0769.
- Isocitrate [cytoplasm] + Citrate [mitochondrion] -> Isocitrate [mitochondrion] + Citrate [cytoplasm]. citrate transport, mitochondrial, encoded by PAS_chr3_0769.
- L-Malate [cytoplasm] + 2-Oxoglutarate [mitochondrion] -> 2-Oxoglutarate [cytoplasm] + L-Malate [mitochondrion]. alpha-ketoglutarate/malate transporter, encoded by PAS_chr3_0040.
- 2-Oxoglutarate [cytoplasm] + Oxaloglutarate [mitochondrion] -> 2-Oxoglutarate [mitochondrion] + Oxaloglutarate [cytoplasm]. 2-oxodicarboylate transporter, mitochondrial, encoded by PAS_chr3_0040.
- 2-Oxoglutarate [mitochondrion] + Oxaloglutarate [cytoplasm] -> 2-Oxoglutarate [cytoplasm] + Oxaloglutarate [mitochondrion]. 2-oxodicarboylate transporter, mitochondrial, encoded by PAS_chr3_0040.
- 2-Oxoglutarate [cytoplasm] + 2-Oxoadipate [mitochondrion] -> 2-Oxoglutarate [mitochondrion] + 2-Oxoadipate [cytoplasm]. 2-oxoadipate shuttle (cytosol/mitochondria), encoded by PAS_chr3_0040.
- 2-Oxoglutarate [mitochondrion] + 2-Oxoadipate [cytoplasm] -> 2-Oxoglutarate [cytoplasm] + 2-Oxoadipate [mitochondrion]. 2-oxoadipate shuttle (cytosol/mitochondria), encoded by PAS_chr3_0040.
- Phosphate [mitochondrion] + L-Malate [cytoplasm] -> Phosphate [cytoplasm] + L-Malate [mitochondrion]. malate transport, mitochondrial, encoded by PAS_chr1-1_0402.
- Phosphate [mitochondrion] + L-Malate [cytoplasm] -> Phosphate [cytoplasm] + L-Malate [mitochondrion]. malate transport, mitochondrial, encoded by PAS_chr4_0877.
- Phosphate [mitochondrion] + Succinate [cytoplasm] -> Phosphate [cytoplasm] + Succinate [mitochondrion]. succinate transport, mitochondrial, encoded by PAS_chr4_0877.
- Fumarate [mitochondrion] + Succinate [cytoplasm] -> Succinate [mitochondrion] + Fumarate [cytoplasm]. succinate-fumarate transport, mitochondrial, encoded by PAS_chr4_0877.
- Fumarate [mitochondrion] + Succinate [cytoplasm] -> Succinate [mitochondrion] + Fumarate [cytoplasm]. succinate-fumarate transport, mitochondrial, encoded by PAS_chr4_0688.
- Fumarate [mitochondrion] + Succinate [cytoplasm] -> Succinate [mitochondrion] + Fumarate [cytoplasm]. succinate-fumarate transport, mitochondrial, encoded by PAS_chr2-1_0166.
- Indole-3-acetaldehyde [cytoplasm] <-> Indole-3-acetaldehyde [extracellular]. Indoleacetaldehyde transport (extracellular), no gene assigned.
- H+ [extracellular] + Inosine [extracellular] -> H+ [cytoplasm] + Inosine [cytoplasm]. inosine transport in via proton symport, no gene assigned.
- Phosphatidate, yeast-specific [cytoplasm] <-> Phosphatidate, yeast-specific [mitochondrion]. phosphatidate reversible transport, mitochondrial, yeast-specific, no gene assigned.
- Riboflavin [extracellular] + H+ [extracellular] -> H+ [cytoplasm] + Riboflavin [cytoplasm]. riboflavin transport in via proton symport, no gene assigned.
- H+ [extracellular] + Thymidine [extracellular] -> H+ [cytoplasm] + Thymidine [cytoplasm]. thymidine transport in via proton symport, no gene assigned.
- BDOH [cytoplasm] <-> BDOH [extracellular]. (R,R)-butanediol transport, no gene assigned.
- Sulfur [extracellular] -> Sulfur [cytoplasm]. sulfur diffusion, no gene assigned.
- Sulfur [cytoplasm] <-> Sulfur [mitochondrion]. sulfur diffusion, no gene assigned.
- Palmitoyl-CoA [cytoplasm] <-> Palmitoyl-CoA [endoplasmic reticulum]. Palmitoyl-CoA transport, no gene assigned.
- Acetate [endoplasmic reticulum] <-> Acetate [cytoplasm]. Acetate transport into ER, no gene assigned.
- Acetate [cytoplasm] -> Acetate [extracellular]. acetate transporter, encoded by PAS_chr1-1_0418.
- H+ [extracellular] + Acetate [extracellular] -> H+ [cytoplasm] + Acetate [cytoplasm]. acetate reversible transport via proton symport, encoded by PAS_chr3_0606. Closed in the default model.
- Acetate [extracellular] -> Acetate [cytoplasm]. acetate transporter, encoded by PAS_chr1-1_0418.
- Phosphate [endoplasmic reticulum] + H+ [endoplasmic reticulum] <-> H+ [cytoplasm] + Phosphate [cytoplasm]. phosphate ER transport via symport, no gene assigned.
- ATP [cytoplasm] <-> ATP [endoplasmic reticulum]. ATP transport into ER via diffusion, no gene assigned.
- ADP [cytoplasm] <-> ADP [endoplasmic reticulum]. ADP transport into ER via diffusion, no gene assigned.
- phosphatidyl-1D-myo-inositol, yeast-specific [endoplasmic reticulum] <-> phosphatidyl-1D-myo-inositol, yeast-specific [cytoplasm]. Phosphatidylinositol transport into ER, no gene assigned.
- CDP [endoplasmic reticulum] <-> CDP [cytoplasm]. CDP tranport into peroxisomes via diffusion, no gene assigned.
- UDP-glucose [cytoplasm] <-> UDP-glucose [endoplasmic reticulum]. UDP-D-glucose transport to ER, no gene assigned.
- CTP [cytoplasm] <-> CTP [endoplasmic reticulum]. CTP transport into ER via diffusion, no gene assigned.
- ATP [cytoplasm] + ADP [endoplasmic reticulum] <-> ADP [cytoplasm] + ATP [endoplasmic reticulum]. ADP-ATP ER transport, no gene assigned.
- GDP-D-mannose [cytoplasm] <-> GDP-D-mannose [endoplasmic reticulum]. GDP-D-Mannose transport into ER, no gene assigned.
- L-Cystine [endoplasmic reticulum] <-> L-Cystine [cytoplasm]. L-Cystine ER transport, no gene assigned.
- UMP [endoplasmic reticulum] -> UMP [cytoplasm]. UMP transport, no gene assigned.
- acyl carrier protein [extracellular] -> acyl carrier protein [cytoplasm]. acp permease, no gene assigned.
- acyl carrier protein [mitochondrion] <-> acyl carrier protein [cytoplasm]. Acyl carrier protein transport, mitochondrial, no gene assigned.
- Chitosan [extracellular] <-> Chitosan [cytoplasm]. Chitosan permease, no gene assigned.
- Biomass [cytoplasm] -> Biomass [extracellular]. Growth, no gene assigned.
- H+ [cytoplasm] + Phosphate [cytoplasm] <-> Phosphate [Golgi] + H+ [Golgi]. Orthophosphate golgi transport, no gene assigned.
- ATP [cytoplasm] + ADP [Golgi] + H+ [Golgi] <-> H+ [cytoplasm] + ADP [cytoplasm] + ATP [Golgi]. ADP-ATP golgi transport, no gene assigned.
- Nicotinamide [cytoplasm] <-> Nicotinamide [mitochondrion]. Nicotinamine Mitochondrial permease, no gene assigned.
- O-Acetyl-L-homoserine [cytoplasm] <-> O-Acetyl-L-homoserine [mitochondrion]. O-acetyl-L-homoserine mitochondrial permease, no gene assigned.
- L-Homoserine [mitochondrion] <-> L-Homoserine [cytoplasm]. L-homoserine mitochondrial permease, no gene assigned.
- 1-Pyrroline-5-carboxylate [mitochondrion] <-> 1-Pyrroline-5-carboxylate [cytoplasm]. 1-Pyrroline-5-carboxylate transport into mitochondria, no gene assigned.
- Reduced glutathione [mitochondrion] <-> Reduced glutathione [cytoplasm]. Glutathione transport into mitochondria, no gene assigned.
- Reduced glutathione [cytoplasm] <-> Reduced glutathione [endoplasmic reticulum]. gthrd transport into ER, no gene assigned.
- H2O [vacuole] + Reduced glutathione [cytoplasm] + ATP [vacuole] -> Phosphate [vacuole] + H+ [vacuole] + ADP [vacuole] + Reduced glutathione [vacuole]. Reduced glutathione via ABC system (vacuolar), encoded by PAS_chr1-4_0619.
- O-Acetyl-L-serine [cytoplasm] <-> O-Acetyl-L-serine [mitochondrion]. O-acetyl-L-serine mitochondrial permease, no gene assigned.
- N-Acetylornithine [cytoplasm] -> N-Acetylornithine [mitochondrion]. N2-acetyl-L-ornithine mitochondrial permease, no gene assigned. Closed in the default model.
- (S)-Dihydroorotate [cytoplasm] <-> (S)-Dihydroorotate [mitochondrion]. dihydroorotate mitochondrial permease, no gene assigned.
- (S)-2-Acetolactate [mitochondrion] <-> (S)-2-Acetolactate [cytoplasm]. 2-acetolactate mitochondrial permease, no gene assigned.
- Carbamoyl phosphate [cytoplasm] <-> Carbamoyl phosphate [mitochondrion]. carbamoyl phosphate mitochondrial permease, no gene assigned.
- Coproporphyrinogen III [cytoplasm] <-> Coproporphyrinogen III [mitochondrion]. coproporphyrinogen III mitochondrial permease, no gene assigned.
- Homocitrate [cytoplasm] <-> Homocitrate [mitochondrion]. Homocitrate transport into mitochondria, no gene assigned.
- L-Lactaldehyde [cytoplasm] <-> L-Lactaldehyde [mitochondrion]. lactaldehyd mitochondrial permease, no gene assigned.
- L-Kynurenine [cytoplasm] <-> L-Kynurenine [mitochondrion]. L-kynurenine mitochondrial permease, no gene assigned.
- trasn,trans,cis-Geranylgeranyl diphosphate [cytoplasm] <-> trasn,trans,cis-Geranylgeranyl diphosphate [mitochondrion]. trans,trans,cis-Geranylgeranyl diphosphate transport into mitochondria, no gene assigned.
- (R)-2,3-Dihydroxy-3-methylpentanoate [mitochondrion] <-> (R)-2,3-Dihydroxy-3-methylpentanoate [cytoplasm]. (R)-2,3-Dihydroxy-3-methylpentanoate mitochondrial transport, no gene assigned.
- Crotonoyl-CoA [peroxisome] <-> Crotonoyl-CoA [cytoplasm]. Crotonoyl-CoA transport into peroxisomes via diffusion, no gene assigned.
- Dihydroxyacetone [vacuole] <-> Dihydroxyacetone [cytoplasm]. Dihydroxyacetone transport via facilitated diffusion, no gene assigned.
- Dihydroxyacetone [peroxisome] <-> Dihydroxyacetone [cytoplasm]. Dihydroxyacetone peroxisomal transport, no gene assigned.
- GDP [cytoplasm] + GTP [vacuole] <-> GTP [cytoplasm] + GDP [vacuole]. GDP-GTP transport into vacuole, no gene assigned.
- D-Mannose [vacuole] <-> D-Mannose [cytoplasm]. Mannose transport, no gene assigned.
- GTP [cytoplasm] <-> GTP [vacuole]. GTP transport into vacuole via diffusion, no gene assigned.
- D-Mannitol [extracellular] <-> D-Mannitol [cytoplasm]. D-mannitol transport via passive diffusion, no gene assigned.
- Methanol [cytoplasm] <-> Methanol [extracellular]. Methanol extracellular transport, no gene assigned.
- Methanol [cytoplasm] <-> Methanol [peroxisome]. Methanol peroxisomal transport, no gene assigned.
- Oxygen [peroxisome] <-> Oxygen [cytoplasm]. oxygen peroxisomal transport, no gene assigned.
- phosphatidylserine, yeast-specific [cytoplasm] <-> phosphatidylserine, yeast-specific [vacuole]. phosphatidylserine vacuolar transport, yeast-specific, no gene assigned.
- phosphatidylethanolamine, yeast-specific [cytoplasm] <-> phosphatidylethanolamine, yeast-specific [vacuole]. phosphatidylethanolamine vacuolar transport, yeast-specific, no gene assigned.
- L-Arabinitol [extracellular] <-> L-Arabinitol [cytoplasm]. L-arabinitol transport via passive diffusion, no gene assigned.
- Glycerol 3-phosphate [cytoplasm] <-> Glycerol 3-phosphate [mitochondrion]. glycerol-3-phosphate shuttle, no gene assigned.
- phosphatidylserine, yeast-specific [cytoplasm] <-> phosphatidylserine, yeast-specific [mitochondrion]. phosphatidylserine mitochondrial  transport, yeast-specific, no gene assigned.
- phosphatidylethanolamine, yeast-specific [cytoplasm] <-> phosphatidylethanolamine, yeast-specific [mitochondrion]. phosphatidylethanolamine mitochondrial transport, yeast-specific, no gene assigned.
- Glyceraldehyde 3-phosphate [peroxisome] <-> Glyceraldehyde 3-phosphate [cytoplasm]. Glyceraldehyde 3-phosphate peroxisomal transport, no gene assigned.
- Formaldehyde [peroxisome] <-> Formaldehyde [cytoplasm]. formaldehyde peroxisomal transport, no gene assigned.
- D-Xylulose 5-phosphate [cytoplasm] <-> D-Xylulose 5-phosphate [peroxisome]. xylulose-5-phosphate transport, no gene assigned.
- D-Arabitol [cytoplasm] <-> D-Arabitol [extracellular]. D-arabinitol transport via passive diffusion, no gene assigned.
- fab [cytoplasm] -> fab [extracellular]. FAB transport, no gene assigned.
- rol [cytoplasm] -> rol [extracellular]. ROL transport, no gene assigned. Closed in the default model.
- Dihydroxyacetone phosphate [peroxisome] <-> Dihydroxyacetone phosphate [cytoplasm]. Dihydroxyacetone phosphate transport from peroxisomes, no gene assigned.
- Dihydroxyacetone phosphate [cytoplasm] -> Dihydroxyacetone phosphate [vacuole]. Dihydroxyacetone phosphotransferase, no gene assigned.
- tetradecanoate [peroxisome] -> tetradecanoate [cytoplasm]. Tetradecanoate transport out of peroxisome, no gene assigned.
- tetradecenoate [peroxisome] -> tetradecenoate [cytoplasm]. Tetradecenoate transport out of peroxisome, no gene assigned.
- Hexadecanoate [peroxisome] -> Hexadecanoate [cytoplasm]. Hexadecanoate transport out of peroxisome, no gene assigned.
- Hexadecanoate [cytoplasm] <-> hdca [endoplasmic reticulum]. Hexadecanoate transport into ER, no gene assigned.
- Hexadecenoate [peroxisome] -> Hexadecenoate [cytoplasm]. Hexadecenoate transport out of peroxisome, no gene assigned.
- octadecanoate [peroxisome] -> octadecanoate [cytoplasm]. Octadecanoate transport out of peroxisome, no gene assigned.
- octadecenoate [peroxisome] -> octadecenoate [cytoplasm]. Octadecenoate transport out of peroxisome, no gene assigned.
- octadecenoate [cytoplasm] <-> ocdcea [endoplasmic reticulum]. oleate transport into ER, no gene assigned.
- octadecadienoate [peroxisome] -> octadecadienoate [cytoplasm]. Octadecadienoate transport out of peroxisome, no gene assigned.
- (9Z,12Z,15Z)-Octadecatrienoic acid [peroxisome] -> (9Z,12Z,15Z)-Octadecatrienoic acid [cytoplasm]. Octadecadienoate transport out of peroxisome, no gene assigned.
- hexacosanoate [peroxisome] -> hexacosanoate [cytoplasm]. Hexacosanoate transport out of peroxisome, no gene assigned.
- GTP [cytoplasm] <-> GTP [endoplasmic reticulum]. GTP transport into ER, no gene assigned.
- GTP [cytoplasm] <-> GDP [endoplasmic reticulum]. GDP transport into ER, no gene assigned.
- Oxidized glutathione [cytoplasm] <-> Oxidized glutathione [endoplasmic reticulum]. gthox transport into ER, no gene assigned.
- Hexacosanoyl-CoA [cytoplasm] <-> Hexacosanoyl-CoA [endoplasmic reticulum]. hexccoa transport into ER, no gene assigned.
- Ethanolamine phosphate [cytoplasm] <-> ethamp [endoplasmic reticulum]. Ethanolamine phosphate transport into ER, no gene assigned.
- Ceramide-3 (Phytosphingosine:n-C26:0OH) [cytoplasm] <-> Ceramide 3 Phytosphingosinen C260OH C44H89NO5 [endoplasmic reticulum]. Ceramide-3 (Phytosphingosine:n-C26:0OH) transport into ER, no gene assigned.
- 6-(alpha-D-glucosaminyl)-1-phosphatidyl-1D-myo-inositol [cytoplasm] -> 6-(alpha-D-glucosaminyl)-1-phosphatidyl-1D-myo-inositol [endoplasmic reticulum]. GPI-anchor assembly, no gene assigned.
- 5 H+ [mitochondrion] + NADH [mitochondrion] + Ubiquinone-6 [mitochondrion] -> NAD+ [mitochondrion] + Ubiquinol-6 [mitochondrion] + 4 H+ [mitochondrial membrane]. NADH dehydrogenase, mitochondrial, encoded by PAS_chr2-1_0456 and PAS_chr3_0808 and PAS_chr4_0120 and PAS_chr2-2_0366 and PAS_chr2-2_0235 and PAS_chr3_0585 and PAS_chr3_0619 and PAS_chr2-2_0462 and PAS_chr2-1_0359 and PAS_chr1-4_0575 and PAS_chr1-4_0371 and PAS_chr4_0535 and PAS_chr4_0355 and PAS_chr3_1188 and PAS_chr4_0142 and PAS_chr1-4_0039 and PAS_chr1-3_0210 and PAS_chr2-2_0169 and PAS_chr2-2_0035 and PAS_chr1-1_0172 and PAS_chr4_0960 and PAS_chr1-3_0117 and PAS_chr1-1_0124 and PAS_chr1-4_0274 and PAS_chr4_0245 and PAS_chr3_0104 and PAS_chr3_0907 and PAS_chr3_0911 and PAS_chr4_0283 and PAS_chr3_1199.
- H+ [extracellular] + Adenine [extracellular] -> H+ [cytoplasm] + Adenine [cytoplasm]. adenine transport in via proton symport, encoded by PAS_chr1-3_0153.
- H+ [extracellular] + Adenine [extracellular] -> H+ [cytoplasm] + Adenine [cytoplasm]. adenine transport in via proton symport, encoded by PAS_chr4_0514.
- H+ [extracellular] + Adenosine [extracellular] -> H+ [cytoplasm] + Adenosine [cytoplasm]. adenosine transport in via proton symport, encoded by PAS_chr2-1_0257.
- Allantoate [extracellular] -> Allantoate [cytoplasm]. allantoate irreversible uniport, encoded by PAS_chr1-1_0287.
- H+ [extracellular] + S-Adenosyl-L-methionine [extracellular] -> H+ [cytoplasm] + S-Adenosyl-L-methionine [cytoplasm]. S-adenosyl-L-methionine transport in via proton symport, encoded by PAS_chr1-1_0203.
- S-Adenosyl-L-methionine [cytoplasm] -> S-Adenosyl-L-methionine [mitochondrion]. S-Adenosyl-L-methionine reversible transport, mitochondrial, encoded by PAS_chr3_0036.
- S-Adenosyl-L-methionine [mitochondrion] -> S-Adenosyl-L-methionine [cytoplasm]. S-Adenosyl-L-methionine reversible transport, mitochondrial, encoded by PAS_chr3_0036.
- H2O [cytoplasm] + ATP [cytoplasm] -> Phosphate [cytoplasm] + ADP [cytoplasm] + H+ [extracellular]. ATPase, cytosolic, encoded by PAS_chr1-1_0002.
- 3 H+ [cytoplasm] + ADP [Golgi] + Phosphate [Golgi] -> ATP [Golgi] + H2O [Golgi] + 2 H+ [Golgi]. ATP synthase, Golgi Apparatus, encoded by PAS_chr3_0704 and PAS_chr4_0990 and PAS_chr1-1_0195 and PAS_chr3_1236 and PAS_chr2-1_0687 and PAS_c131_0021 and PAS_chr3_1040 and PAS_chr1-3_0066 and PAS_chr2-2_0227 and PAS_chr4_0255 and PAS_chr4_0674 and PAS_chr1-1_0309 and PAS_chr2-1_0246.
- ADP [cytoplasm] + ATP [mitochondrion] -> ATP [cytoplasm] + ADP [mitochondrion]. ADP/ATP transporter, mitochondrial, encoded by PAS_chr4_0210.
- H+ [extracellular] + Biotin [extracellular] -> H+ [cytoplasm] + Biotin [cytoplasm]. Biotin uptake, encoded by PAS_c034_0024.
- H+ [extracellular] + Choline [extracellular] -> H+ [cytoplasm] + Choline [cytoplasm]. choline transport via proton symport, encoded by PAS_chr3_0511.
- H+ [extracellular] + Cytosine [extracellular] -> H+ [cytoplasm] + Cytosine [cytoplasm]. cytosine transport in via proton symport, encoded by PAS_chr1-3_0153.
- H+ [extracellular] + Cytosine [extracellular] -> H+ [cytoplasm] + Cytosine [cytoplasm]. cytosine transport in via proton symport, encoded by PAS_chr4_0514.
- H+ [extracellular] + Cytidine [extracellular] -> H+ [cytoplasm] + Cytidine [cytoplasm]. cytidine transport in via proton symport, encoded by PAS_chr2-1_0257.
- H2O [cytoplasm] + ATP [cytoplasm] + Tetradecenoyl-CoA [cytoplasm] -> H+ [cytoplasm] + Phosphate [cytoplasm] + ADP [cytoplasm] + Tetradecenoyl-CoA [peroxisome]. fatty acid peroxisomal transport via ABC system, encoded by PAS_chr3_0822.
- H2O [cytoplasm] + ATP [cytoplasm] + Tetradecenoyl-CoA [cytoplasm] -> H+ [cytoplasm] + Phosphate [cytoplasm] + ADP [cytoplasm] + Tetradecenoyl-CoA [peroxisome]. fatty acid peroxisomal transport via ABC system, encoded by PAS_chr2-2_0272.
- H2O [cytoplasm] + ATP [cytoplasm] + Hexadecenoyl-CoA [cytoplasm] -> H+ [cytoplasm] + Phosphate [cytoplasm] + ADP [cytoplasm] + Hexadecenoyl-CoA [peroxisome]. fatty acyl-CoA peroxisomal transport via ABC system, encoded by PAS_chr3_0822.
- H2O [cytoplasm] + ATP [cytoplasm] + Hexadecenoyl-CoA [cytoplasm] -> H+ [cytoplasm] + Phosphate [cytoplasm] + ADP [cytoplasm] + Hexadecenoyl-CoA [peroxisome]. fatty acyl-CoA peroxisomal transport via ABC system, encoded by PAS_chr2-2_0272.
- H+ [extracellular] + D-Fructose [extracellular] -> H+ [cytoplasm] + D-Fructose [cytoplasm]. D-fructose transport in via proton symport, encoded by PAS_chr1-4_0570.
- H+ [extracellular] + D-Galactose [extracellular] -> H+ [cytoplasm] + D-Galactose [cytoplasm]. D-galactose transport in via proton symport, encoded by PAS_chr1-4_0570.
- H+ [extracellular] + D-Galactose [extracellular] -> H+ [cytoplasm] + D-Galactose [cytoplasm]. D-galactose transport in via proton symport, encoded by PAS_chr1-1_0028.
- D-Glucose [extracellular] -> D-Glucose [cytoplasm]. glucose transport (uniport), encoded by PAS_chr1-4_0570.
- D-Glucose [extracellular] -> D-Glucose [cytoplasm]. glucose transport (uniport), encoded by PAS_chr1-1_0028.
- Reduced glutathione [extracellular] -> Reduced glutathione [cytoplasm]. glutathione transport, encoded by PAS_chr4_0005.
- H+ [extracellular] + myo-Inositol [extracellular] -> H+ [cytoplasm] + myo-Inositol [cytoplasm]. inositol transport in via proton symport, encoded by PAS_chr2-1_0489.
- H+ [extracellular] + Maltose [extracellular] -> H+ [cytoplasm] + Maltose [cytoplasm]. maltose transport in via proton symport, encoded by PAS_chr4_0011.
- H+ [extracellular] + D-Mannose [extracellular] -> H+ [cytoplasm] + D-Mannose [cytoplasm]. D-mannose transport in via proton symport, encoded by PAS_chr1-4_0570.
- H+ [extracellular] + S-Methyl-L-methionine [extracellular] -> H+ [cytoplasm] + S-Methyl-L-methionine [cytoplasm]. S-methylmethionine permease, encoded by PAS_chr1-1_0203.
- H+ [cytoplasm] + NADH [cytoplasm] + Ubiquinone-6 [mitochondrion] -> NAD+ [cytoplasm] + Ubiquinol-6 [mitochondrion]. NADH dehydrogenase, cytosolic/mitochondrial, encoded by PAS_chr1-4_0299.
- H+ [extracellular] + Sodium [cytoplasm] -> H+ [cytoplasm] + Sodium [extracellular]. sodium proton antiporter (H:NA is 1:1), encoded by PAS_chr3_0409.
- H+ [cytoplasm] + Sodium [extracellular] -> H+ [extracellular] + Sodium [cytoplasm]. sodium proton antiporter (H:NA is 1:1), encoded by PAS_chr3_0409.
- H+ [cytoplasm] + Phosphate [cytoplasm] -> H+ [mitochondrion] + Phosphate [mitochondrion]. phosphate transporter, mitochondrial, encoded by PAS_chr1-4_0615.
- H+ [mitochondrion] + Phosphate [mitochondrion] -> H+ [cytoplasm] + Phosphate [cytoplasm]. phosphate transporter, mitochondrial, encoded by PAS_chr1-4_0615.
- H+ [extracellular] + Thiamine [extracellular] -> H+ [cytoplasm] + Thiamine [cytoplasm]. Thiamine transport in via proton symport, encoded by PAS_chr3_0649.
- H+ [extracellular] + Uracil [extracellular] -> H+ [cytoplasm] + Uracil [cytoplasm]. uracil transport in via proton symport, encoded by PAS_chr3_0022.
- H+ [extracellular] + Uridine [extracellular] -> H+ [cytoplasm] + Uridine [cytoplasm]. uridine transport in via proton symport, encoded by PAS_chr2-1_0257.
- H+ [extracellular] + Uridine [extracellular] -> H+ [cytoplasm] + Uridine [cytoplasm]. uridine transport in via proton symport, encoded by PAS_chr3_0022.
- Ubiquinone-6 [mitochondrion] + (S)-Dihydroorotate [cytoplasm] -> Ubiquinol-6 [mitochondrion] + Orotate [cytoplasm]. dihydoorotic acid (ubiquinone-6), irreversible, encoded by PAS_chr2-2_0021.
- Orotate [cytoplasm] <-> Orotate [mitochondrion]. orotate mitochondrial permease, no gene assigned.
- N,N-bisformyl-dityrosine [cytoplasm] -> N,N-bisformyl-dityrosine [extracellular]. N,N-bisformyl-dityrosine transport (extracellular), encoded by PAS_chr2-2_0065.
- Ammonium [cytoplasm] -> Ammonium [extracellular]. ammonia transport (efflux, cytosol to extracellular), encoded by PAS_chr1-1_0158.
- Sulfite [cytoplasm] -> Sulfite [extracellular]. sulfite transport (efflux, cytosol to extracellular), encoded by PAS_chr2-2_0276.
- H+ [cytoplasm] + Spermine [extracellular] -> H+ [extracellular] + Spermine [cytoplasm]. spermine transport via proton antiport irreversible, encoded by PAS_chr1-4_0194.
- H+ [cytoplasm] + Spermine [extracellular] -> H+ [extracellular] + Spermine [cytoplasm]. spermine transport via proton antiport irreversible, encoded by PAS_chr4_0836.
- H+ [cytoplasm] + Spermine [extracellular] -> H+ [extracellular] + Spermine [cytoplasm]. spermine transport via proton antiport irreversible, encoded by PAS_chr1-4_0090.
- GMP [Golgi] + GDP-D-mannose [cytoplasm] -> GMP [cytoplasm] + GDP-D-mannose [Golgi]. GDP-mannose antiport, encoded by PAS_chr3_0916.
- UDPgalactose [cytoplasm] -> UDPgalactose [Golgi]. UDPgalactose transport (Golgi apparatus), encoded by PAS_chr2-1_0692.
- 2 H+ [cytoplasm] + CTP [cytoplasm] + CMP [mitochondrion] -> 2 H+ [mitochondrion] + CMP [cytoplasm] + CTP [mitochondrion]. CTP/CMP antiport, encoded by PAS_chr1-4_0423.
- Thiamine diphosphate [cytoplasm] -> Thiamine diphosphate [mitochondrion]. Thiamine diphosphate transport, mitochondria, encoded by PAS_chr3_0756.
- H+ [vacuole] + L-Glutamate [vacuole] -> H+ [cytoplasm] + L-Glutamate [cytoplasm]. L-glutamate transport out via proton symport, vacuolar, encoded by PAS_chr2-2_0160.
- H+ [cytoplasm] + L-Glutamate [cytoplasm] -> H+ [extracellular] + L-Glutamate [extracellular]. L-glutamate transport via proton symport, reversible, encoded by PAS_chr4_0287.
- H+ [extracellular] + L-Glutamate [extracellular] -> H+ [cytoplasm] + L-Glutamate [cytoplasm]. L-glutamate transport via proton symport, reversible, encoded by PAS_chr4_0287.
- H+ [cytoplasm] + L-Glutamate [cytoplasm] -> H+ [extracellular] + L-Glutamate [extracellular]. L-glutamate transport via proton symport, reversible, encoded by PAS_chr1-4_0479.
- H+ [extracellular] + L-Glutamate [extracellular] -> H+ [cytoplasm] + L-Glutamate [cytoplasm]. L-glutamate transport via proton symport, reversible, encoded by PAS_chr1-4_0479.
- H+ [cytoplasm] + L-Glutamate [cytoplasm] -> H+ [extracellular] + L-Glutamate [extracellular]. L-glutamate transport via proton symport, reversible, encoded by PAS_chr1-4_0601.
- H+ [extracellular] + L-Glutamate [extracellular] -> H+ [cytoplasm] + L-Glutamate [cytoplasm]. L-glutamate transport via proton symport, reversible, encoded by PAS_chr1-4_0601.
- H+ [cytoplasm] + L-Glutamate [cytoplasm] -> H+ [extracellular] + L-Glutamate [extracellular]. L-glutamate transport via proton symport, reversible, encoded by PAS_chr1-1_0030.
- H+ [extracellular] + L-Glutamate [extracellular] -> H+ [cytoplasm] + L-Glutamate [cytoplasm]. L-glutamate transport via proton symport, reversible, encoded by PAS_chr1-1_0030.
- H+ [cytoplasm] + L-Glutamate [cytoplasm] -> H+ [extracellular] + L-Glutamate [extracellular]. L-glutamate transport via proton symport, reversible, encoded by PAS_chr1-1_0028.
- H+ [extracellular] + L-Glutamate [extracellular] -> H+ [cytoplasm] + L-Glutamate [cytoplasm]. L-glutamate transport via proton symport, reversible, encoded by PAS_chr1-1_0028.
- L-Glutamate [cytoplasm] -> L-Glutamate [mitochondrion]. Glutamate transport (uniporter), mitochondrial, encoded by PAS_chr3_0434.
- L-Glutamate [cytoplasm] + L-Aspartate [mitochondrion] -> L-Glutamate [mitochondrion] + L-Aspartate [cytoplasm]. Aspartate-glutamate transporter, encoded by PAS_chr3_0434.
- H+ [cytoplasm] + L-Aspartate [cytoplasm] -> L-Aspartate [extracellular] + H+ [extracellular]. L-aspartate reversible transport via proton symport, encoded by PAS_chr4_0287.
- L-Aspartate [extracellular] + H+ [extracellular] -> H+ [cytoplasm] + L-Aspartate [cytoplasm]. L-aspartate reversible transport via proton symport, encoded by PAS_chr4_0287.
- H+ [cytoplasm] + L-Aspartate [cytoplasm] -> L-Aspartate [extracellular] + H+ [extracellular]. L-aspartate reversible transport via proton symport, encoded by PAS_chr1-4_0601.
- L-Aspartate [extracellular] + H+ [extracellular] -> H+ [cytoplasm] + L-Aspartate [cytoplasm]. L-aspartate reversible transport via proton symport, encoded by PAS_chr1-4_0601.
- H+ [cytoplasm] + L-Aspartate [cytoplasm] -> L-Aspartate [extracellular] + H+ [extracellular]. L-aspartate reversible transport via proton symport, encoded by PAS_chr1-1_0030.
- L-Aspartate [extracellular] + H+ [extracellular] -> H+ [cytoplasm] + L-Aspartate [cytoplasm]. L-aspartate reversible transport via proton symport, encoded by PAS_chr1-1_0030.
- H+ [cytoplasm] + L-Aspartate [cytoplasm] -> L-Aspartate [extracellular] + H+ [extracellular]. L-aspartate reversible transport via proton symport, encoded by PAS_chr2-1_0649.
- L-Aspartate [extracellular] + H+ [extracellular] -> H+ [cytoplasm] + L-Aspartate [cytoplasm]. L-aspartate reversible transport via proton symport, encoded by PAS_chr2-1_0649.
- L-Glutamate [cytoplasm] + L-Aspartate [mitochondrion] -> L-Glutamate [mitochondrion] + L-Aspartate [cytoplasm]. Aspartate-glutamate transporter, encoded by PAS_chr4_0592.
- H2O [vacuole] + ATP [vacuole] + taurocholic acid [cytoplasm] -> Phosphate [vacuole] + H+ [vacuole] + ADP [vacuole] + taurocholic acid [vacuole]. Taurcholate via ABC system (vacuolar), encoded by PAS_chr1-1_0220.
- UDP-glucose [cytoplasm] + Dolichyl phosphate [cytoplasm] -> UDP [cytoplasm] + Dolichyl beta-D-glucosyl phosphate [endoplasmic reticulum]. UDPglucose:dolichyl-phosphate beta-D-glucosyltransferase, encoded by PAS_chr3_0552.
- NAD+ [cytoplasm] -> NAD+ [mitochondrion]. Mitochondrial NAD+ transporter, involved in the transport of NAD+ into the mitochondria, encoded by PAS_chr2-1_0419.
- NAD+ [mitochondrion] -> NAD+ [cytoplasm]. Mitochondrial NAD+ transporter, involved in the transport of NAD+ into the mitochondria, encoded by PAS_chr2-1_0419.
- NAD+ [cytoplasm] -> NAD+ [mitochondrion]. Mitochondrial NAD+ transporter, involved in the transport of NAD+ into the mitochondria, encoded by PAS_chr3_0099.
- NAD+ [mitochondrion] -> NAD+ [cytoplasm]. Mitochondrial NAD+ transporter, involved in the transport of NAD+ into the mitochondria, encoded by PAS_chr3_0099.
- H2O [cytoplasm] + ATP [cytoplasm] + (9Z,12Z,15Z)-Octadecatrienoyl-CoA [cytoplasm] -> H+ [cytoplasm] + Phosphate [cytoplasm] + ADP [cytoplasm] + (9Z,12Z,15Z)-Octadecatrienoyl-CoA [peroxisome]. peroxisomal transport of (9Z,12Z,15Z)-Octadecatrienoyl-CoA, encoded by PAS_chr3_0822.
- H2O [cytoplasm] + ATP [cytoplasm] + (9Z,12Z,15Z)-Octadecatrienoyl-CoA [cytoplasm] -> H+ [cytoplasm] + Phosphate [cytoplasm] + ADP [cytoplasm] + (9Z,12Z,15Z)-Octadecatrienoyl-CoA [peroxisome]. peroxisomal transport of (9Z,12Z,15Z)-Octadecatrienoyl-CoA, encoded by PAS_chr2-2_0272.
- H2O [cytoplasm] + ATP [cytoplasm] + Tetracosanoyl-CoA [cytoplasm] -> H+ [cytoplasm] + Phosphate [cytoplasm] + ADP [cytoplasm] + Tetracosanoyl-CoA [peroxisome]. peroxisomal transport of tetracosanoyl-CoA, encoded by PAS_chr3_0822.
- H2O [cytoplasm] + ATP [cytoplasm] + Tetracosanoyl-CoA [cytoplasm] -> H+ [cytoplasm] + Phosphate [cytoplasm] + ADP [cytoplasm] + Tetracosanoyl-CoA [peroxisome]. peroxisomal transport of tetracosanoyl-CoA, encoded by PAS_chr2-2_0272.
- H2O [cytoplasm] + ATP [cytoplasm] + Hexacosanoyl-CoA [cytoplasm] -> H+ [cytoplasm] + Phosphate [cytoplasm] + ADP [cytoplasm] + Hexacosanoyl-CoA [peroxisome]. peroxisomal transport of hexacosanoyl-CoA, encoded by PAS_chr3_0822.
- H2O [cytoplasm] + ATP [cytoplasm] + Hexacosanoyl-CoA [cytoplasm] -> H+ [cytoplasm] + Phosphate [cytoplasm] + ADP [cytoplasm] + Hexacosanoyl-CoA [peroxisome]. peroxisomal transport of hexacosanoyl-CoA, encoded by PAS_chr2-2_0272.
- H+ [cytoplasm] + Phosphate [cytoplasm] -> Phosphate [vacuole] + H+ [vacuole]. Inorganic phosphate exchange, diffusion, encoded by PAS_chr3_0495.
- Phosphate [vacuole] + H+ [vacuole] -> H+ [cytoplasm] + Phosphate [cytoplasm]. Inorganic phosphate exchange, diffusion, encoded by PAS_chr3_0495.
- H2O [cytoplasm] + ATP [cytoplasm] + Octadecynoyl-CoA [cytoplasm] -> H+ [cytoplasm] + Phosphate [cytoplasm] + ADP [cytoplasm] + Octadecynoyl-CoA [peroxisome]. fatty acyl-CoA peroxisomal transport via ABC system, encoded by PAS_chr3_0822.
- H2O [cytoplasm] + ATP [cytoplasm] + Octadecynoyl-CoA [cytoplasm] -> H+ [cytoplasm] + Phosphate [cytoplasm] + ADP [cytoplasm] + Octadecynoyl-CoA [peroxisome]. fatty acyl-CoA peroxisomal transport via ABC system, encoded by PAS_chr2-2_0272.
- Allantoin [extracellular] -> Allantoin [cytoplasm]. allantoin irreversible uniport, encoded by PAS_chr1-1_0287.
- Allantoin [extracellular] -> Allantoin [cytoplasm]. allantoin irreversible uniport, encoded by PAS_chr1-1_0354.
- Allantoin [extracellular] -> Allantoin [cytoplasm]. allantoin irreversible uniport, encoded by PAS_chr3_0022.
- ATP [cytoplasm] + AMP [peroxisome] + H+ [peroxisome] -> H+ [cytoplasm] + AMP [cytoplasm] + ATP [peroxisome]. AMP/ATP transporter, peroxisomal, encoded by PAS_chr4_0347.
- ATP [cytoplasm] + AMP [peroxisome] + H+ [peroxisome] -> H+ [cytoplasm] + AMP [cytoplasm] + ATP [peroxisome]. AMP/ATP transporter, peroxisomal, encoded by PAS_chr4_0122.
- Phosphate [mitochondrion] + ADP [mitochondrion] + 4 H+ [mitochondrial membrane] -> H2O [mitochondrion] + 3 H+ [mitochondrion] + ATP [mitochondrion]. ATP synthase, mitochondrial, encoded by PAS_chr3_0576 and PAS_chr3_0460 and PAS_chr1-4_0465 and PAS_chr3_0819 and PAS_chr2-2_0165 and PAS_chr1-1_0315 and PAS_chr1-1_0191 and PAS_chr1-4_0445 and PAS_chr2-1_0751 and PAS_chr3_0059 and PAS_chr4_0892 and PAS_chr2-2_0119 and PAS_chr1-1_0484 and PAS_chr1-4_0445 and PAS_chr2-1_0612.
- 3 H+ [cytoplasm] + Phosphate [vacuole] + ADP [vacuole] -> H2O [vacuole] + 2 H+ [vacuole] + ATP [vacuole]. ATP synthase, vacuole, encoded by PAS_chr3_1093 and PAS_chr3_0704 and PAS_chr4_0990 and PAS_chr1-1_0195 and PAS_chr3_1236 and PAS_c131_0021 and PAS_chr2-1_0687 and PAS_chr3_1040 and PAS_chr2-2_0227 and PAS_chr4_0255 and PAS_chr1-1_0309 and PAS_chr4_0674 and PAS_chr2-1_0246 and PAS_chr1-3_0066.